A KEGG organism pathway
Organism: Beggiatoa leptomitoformis (Prokaryotes > Bacteria > other Gammaproteobacteria > Beggiatoa) (part 5 of 6)
Derived from the reference map by orthology, which does not show that the pathway is active here.

Further reactions:
- Ammonia <=> L-Glutamine. ATP + L-Glutamate + Ammonia <=> ADP + Orthophosphate + L-Glutamine (R00253, EC 6.3.1.2). Catalysed by glutamine synthetase: AL038_04035, AL038_17940.
- (2R)-3-Sulfolactate <=> 3-Sulfopyruvate. (2R)-3-Sulfolactate + NAD+ <=> 3-Sulfopyruvate + NADH + H+ (R07136, EC 1.1.1.37). Catalysed by malate dehydrogenase: AL038_03325.
- Propanoyl-CoA <=> Propenoyl-CoA. Electron-transferring flavoprotein + Propanoyl-CoA <=> Reduced electron-transferring flavoprotein + Propenoyl-CoA (R04432, EC 1.3.8.1). Catalysed by butyryl-CoA dehydrogenase: AL038_02280.
- 3-Oxopropanoate <=> Acetyl-CoA. 3-Oxopropanoate + CoA + NAD+ <=> Acetyl-CoA + CO2 + NADH + H+ (R00705, EC 1.2.1.18, 1.2.1.27). Catalysed by malonate-semialdehyde dehydrogenase (acetylating) / methylmalonate-semialdehyde dehydrogenase: mmsA (AL038_17010).
- 3-Oxopropanoate <=> Acetyl-CoA. 3-Oxopropanoate + CoA + NADP+ <=> Acetyl-CoA + CO2 + NADPH + H+ (R00706, EC 1.2.1.18). Catalysed by malonate-semialdehyde dehydrogenase (acetylating) / methylmalonate-semialdehyde dehydrogenase: mmsA.
- L-Serine <=> Pyruvate. L-Serine <=> Pyruvate + Ammonia (R00220, EC 4.3.1.19). Catalysed by threonine dehydratase: ilvA.
- 8-Amino-7-(carboxyamino)nonanoate <=> Dethiobiotin. 8-Amino-7-(carboxyamino)nonanoate + ATP <=> Dethiobiotin + ADP + Orthophosphate (R12934, EC 6.3.3.3). Catalysed by dethiobiotin synthetase: bioD.
- CDP-4-dehydro-6-deoxy-D-glucose <=> CDP-4-dehydro-3,6-dideoxy-D-glucose. CDP-4-dehydro-3,6-dideoxy-D-glucose + NAD+ + H2O <=> CDP-4-dehydro-6-deoxy-D-glucose + NADH + H+ (R03391, EC 1.17.1.1). Catalysed by CDP-4-dehydro-6-deoxyglucose reductase, E3: AL038_12950.
- CDP-4-dehydro-6-deoxy-D-glucose <=> CDP-4-dehydro-3,6-dideoxy-D-glucose. CDP-4-dehydro-3,6-dideoxy-D-glucose + NADP+ + H2O <=> CDP-4-dehydro-6-deoxy-D-glucose + NADPH + H+ (R03392, EC 1.17.1.1). Catalysed by CDP-4-dehydro-6-deoxyglucose reductase, E3: AL038_12950.
- CDP-3,6-dideoxy-D-glucose <=> CDP-3,6-dideoxy-D-mannose (R04266, EC 5.1.3.10). Catalysed by CDP-paratose 2-epimerase: AL038_14615.
- UDP-2-acetamido-2-deoxy-alpha-D-ribo-hex-3-uluronate <=> UDP-2-acetamido-3-amino-2,3-dideoxy-alpha-D-glucuronate. UDP-2-acetamido-2-deoxy-alpha-D-ribo-hex-3-uluronate + L-Glutamate <=> UDP-2-acetamido-3-amino-2,3-dideoxy-alpha-D-glucuronate + 2-Oxoglutarate (R10141, EC 2.6.1.98). Catalysed by UDP-2-acetamido-2-deoxy-ribo-hexuluronate aminotransferase: AL038_01195.
- 1D-myo-Inositol 3-phosphate <=> myo-Inositol. 1D-myo-Inositol 3-phosphate + H2O <=> myo-Inositol + Orthophosphate (R01187, EC 3.1.3.25). Catalysed by myo-inositol-1(or 4)-monophosphatase: AL038_04220.
- gamma-L-Glutamylputrescine <=> gamma-Glutamyl-gamma-aminobutyraldehyde. gamma-L-Glutamylputrescine + H2O + Oxygen <=> gamma-Glutamyl-gamma-aminobutyraldehyde + Ammonia + Hydrogen peroxide (R07415, EC 1.4.3.-). Catalysed by gamma-glutamylputrescine oxidase: AL038_17905.
- L-Noradrenaline <=> L-Adrenaline. S-Adenosyl-L-methionine + L-Noradrenaline <=> S-Adenosyl-L-homocysteine + L-Adrenaline (R02533, EC 2.1.1.28). Catalysed by phenylethanolamine N-methyltransferase: AL038_03540.
- Protein-trisulfide <=> Hydrogen sulfide. Hydrogen sulfide + Protein dithiol + 2 p-Benzoquinone <=> Protein-trisulfide + 2 Hydroquinone (R13227, EC 1.8.5.10). Catalysed by [DsrC]-trisulfide reductase subunit M: AL038_07460; [DsrC]-trisulfide reductase subunit K: AL038_07455; [DsrC]-trisulfide reductase subunit J: AL038_00650.
- 1-Acyl-sn-glycerol 3-phosphate <=> Phosphatidate. Phosphatidate + CoA <=> 1-Acyl-sn-glycerol 3-phosphate + Acyl-CoA (R02241, EC 2.3.1.51). Catalysed by 1-acyl-sn-glycerol-3-phosphate acyltransferase: AL038_08445.
- (S)-1-Pyrroline-5-carboxylate <=> L-Proline. L-Proline + NAD+ <=> (S)-1-Pyrroline-5-carboxylate + NADH + H+ (R01248, EC 1.5.1.2). Catalysed by pyrroline-5-carboxylate reductase: AL038_17050.
- Prephenate <=> Phenylpyruvate. Prephenate <=> Phenylpyruvate + H2O + CO2 (R01373, EC 4.2.1.51). Catalysed by chorismate mutase / prephenate dehydratase: pheA.
- Phenylpyruvate <=> L-Phenylalanine. L-Phenylalanine + 2-Oxoglutarate <=> Phenylpyruvate + L-Glutamate (R00694, EC 2.6.1.1, 2.6.1.9). Catalysed by aspartate aminotransferase: AL038_02135; histidinol-phosphate aminotransferase: AL038_11530, AL038_14300.
- Succinate semialdehyde <=> Succinate. Succinate semialdehyde + NAD+ + H2O <=> Succinate + NADH + H+ (R00713, EC 1.2.1.16). Catalysed by succinate-semialdehyde dehydrogenase / glutarate-semialdehyde dehydrogenase: gabD.
- Succinate semialdehyde <=> Succinate. Succinate semialdehyde + NADP+ + H2O <=> Succinate + NADPH + H+ (R00714, EC 1.2.1.16, 1.2.1.79). Catalysed by succinate-semialdehyde dehydrogenase / glutarate-semialdehyde dehydrogenase: gabD.
- alpha-D-Glucose 6-phosphate <=> D-Glucose 1-phosphate. D-Glucose 1-phosphate <=> alpha-D-Glucose 6-phosphate (R00959, EC 5.4.2.2). Catalysed by phosphoglucomutase: AL038_09905; phosphomannomutase / phosphoglucomutase: AL038_13675.
- L-Arogenate <=> L-Phenylalanine. L-Arogenate <=> L-Phenylalanine + H2O + CO2 (R00691, EC 4.2.1.51). Catalysed by chorismate mutase / prephenate dehydratase: pheA.
- UDP-glucuronate <=> UDP-D-xylose. UDP-glucuronate <=> UDP-D-xylose + CO2 (R01384, EC 4.1.1.35). Catalysed by UDP-glucuronate decarboxylase: AL038_14600.
- Benzene <=> Phenol. Benzene + Oxygen + NADH + H+ <=> Phenol + NAD+ + H2O (R10042, EC 1.14.13.244). Catalysed by phenol/toluene 2-monooxygenase (NADH) P3/A3: AL038_01335; phenol/toluene 2-monooxygenase (NADH) P2/A2: AL038_01340; phenol/toluene 2-monooxygenase (NADH) P4/A4: AL038_01330; phenol/toluene 2-monooxygenase (NADH) P5/A5: AL038_01325; phenol/toluene 2-monooxygenase (NADH) P0/A0: AL038_01345.
- Phenol <=> Catechol. Phenol + Oxygen + NADH + H+ <=> Catechol + NAD+ + H2O (R10043, EC 1.14.13.244). Catalysed by phenol/toluene 2-monooxygenase (NADH) P3/A3: AL038_01335; phenol/toluene 2-monooxygenase (NADH) P2/A2: AL038_01340; phenol/toluene 2-monooxygenase (NADH) P4/A4: AL038_01330; phenol/toluene 2-monooxygenase (NADH) P5/A5: AL038_01325; phenol/toluene 2-monooxygenase (NADH) P0/A0: AL038_01345.
- Methanol <=> Formaldehyde. Methanol + 2 Ferricytochrome cL <=> Formaldehyde + 2 Ferrocytochrome cL + 2 H+ (R01146, EC 1.1.2.10). Catalysed by lanthanide-dependent methanol dehydrogenase: AL038_14950.
- Hexadecanoic acid <=> Palmitoyl-CoA. ATP + Hexadecanoic acid + CoA <=> AMP + Palmitoyl-CoA + Diphosphate (R01280, EC 6.2.1.3). Catalysed by long-chain-fatty-acid---CoA ligase: AL038_12170, AL038_12530.
- Ubiquinone + NADH + H+ => Ubiquinol + NAD+. Ubiquinone + NADH + H+ + 4 H+ <=> Ubiquinol + NAD+ + 4 H+ (R11945, EC 7.1.1.2). Catalysed by NADH-quinone oxidoreductase subunit E: nuoE (AL038_09085); NADH-quinone oxidoreductase subunit F: nuoF (AL038_09090); NADH-quinone oxidoreductase subunit G: AL038_09095; NADH-quinone oxidoreductase subunit H: nuoH (AL038_09100); NADH-quinone oxidoreductase subunit I: nuoI (AL038_09105); NADH-quinone oxidoreductase subunit J: AL038_09115; NADH-quinone oxidoreductase subunit K: nuoK (AL038_09120); NADH-quinone oxidoreductase subunit L: nuoL (AL038_09125); NADH-quinone oxidoreductase subunit M: AL038_09130; NADH-quinone oxidoreductase subunit N: nuoN (AL038_09135).
- D-Ribose 5-phosphate <=> 5-Phospho-alpha-D-ribose 1-diphosphate. ATP + D-Ribose 5-phosphate <=> AMP + 5-Phospho-alpha-D-ribose 1-diphosphate (R01049, EC 2.7.6.1). Catalysed by ribose-phosphate pyrophosphokinase: AL038_13770.
- Thiosulfate <=> Sulfate. Thiosulfate + 5 H2O + 8 Ferricytochrome c <=> 2 Sulfate + 8 Ferrocytochrome c + 10 H+ (R10151). Catalysed by L-cysteine S-thiosulfotransferase: soxA (AL038_11110); S-sulfosulfanyl-L-cysteine sulfohydrolase: soxB (AL038_05225); sulfur-oxidizing protein SoxY: soxY (AL038_09565), AL038_15965, AL038_16315; sulfur-oxidizing protein SoxZ: soxZ (AL038_09560).
- 2-Oxoadipate <=> Glutaryl-CoA. 2-Oxoadipate + CoA + NAD+ <=> Glutaryl-CoA + CO2 + NADH + H+ (R01933, EC 1.2.1.-). Catalysed by dihydrolipoyl dehydrogenase: lpdA; 2-oxoglutarate dehydrogenase E2 component (dihydrolipoamide succinyltransferase): odhB.
- Presqualene diphosphate <=> 4,4'-Diapophytoene. Presqualene diphosphate <=> 4,4'-Diapophytoene + Diphosphate (R09793, EC 2.5.1.96). Catalysed by 4,4'-diapophytoene synthase: AL038_08740.
- Malonyl-[acyl-carrier protein] + Hexadecanoyl-[acp] <=> 3-Oxostearoyl-[acp]. Hexadecanoyl-[acp] + Malonyl-[acyl-carrier protein] <=> 3-Oxostearoyl-[acp] + Acyl-carrier protein + CO2 (R07762, EC 2.3.1.179, 2.3.1.41). Catalysed by 3-oxoacyl-[acyl-carrier-protein] synthase I: fabB; 3-oxoacyl-[acyl-carrier-protein] synthase II: fabF.
- 3-Oxostearoyl-[acp] <=> (3R)-3-Hydroxyoctadecanoyl-[acyl-carrier protein]. 3-Oxostearoyl-[acp] + NADPH + H+ <=> (3R)-3-Hydroxyoctadecanoyl-[acyl-carrier protein] + NADP+ (R07763, EC 1.1.1.100). Catalysed by 3-oxoacyl-[acyl-carrier protein] reductase: AL038_02515, fabG.
- (3R)-3-Hydroxyoctadecanoyl-[acyl-carrier protein] <=> (2E)-Octadecenoyl-[acp]. (3R)-3-Hydroxyoctadecanoyl-[acyl-carrier protein] <=> (2E)-Octadecenoyl-[acp] + H2O (R07764, EC 2.3.1.-, 4.2.1.-). Catalysed by 3-hydroxyacyl-[acyl-carrier-protein] dehydratase: fabZ.
- (2E)-Octadecenoyl-[acp] <=> Octadecanoyl-[acyl-carrier protein]. (2E)-Octadecenoyl-[acp] + NADH + H+ <=> Octadecanoyl-[acyl-carrier protein] + NAD+ (R07765, EC 1.3.1.9). Catalysed by enoyl-[acyl-carrier protein] reductase I: AL038_09530, fabI.
- CoA <=> Acyl-carrier protein. CoA + Apo-[acyl-carrier protein] <=> Adenosine 3',5'-bisphosphate + Acyl-carrier protein (R01625, EC 2.7.8.7). Catalysed by holo-[acyl-carrier protein] synthase: acpS (AL038_00985).
- Acetoacetyl-CoA <=> Acetoacetate. ATP + Acetoacetate + CoA <=> AMP + Diphosphate + Acetoacetyl-CoA (R01357, EC 6.2.1.16). Catalysed by acetoacetyl-CoA synthetase: AL038_17800.
- (R)-3-Hydroxybutanoyl-CoA <=> Poly-beta-hydroxybutyrate. n (R)-3-Hydroxybutanoyl-CoA <=> Poly-beta-hydroxybutyrate + n CoA (R04254, EC 2.3.1.304). Catalysed by poly[(R)-3-hydroxyalkanoate] polymerase subunit PhaC: phaC (AL038_01685), AL038_03435, phaC (AL038_04625), phaC (AL038_08630); poly[(R)-3-hydroxyalkanoate] polymerase subunit PhaE: phaE (AL038_08670).
- (R)-3-((R)-3-Hydroxybutanoyloxy)butanoate <=> (R)-3-Hydroxybutanoate. (R)-3-((R)-3-Hydroxybutanoyloxy)butanoate + H2O <=> 2 (R)-3-Hydroxybutanoate (R00048, EC 3.1.1.22). Catalysed by hydroxybutyrate-dimer hydrolase: AL038_01045.
- 3-Oxopropanoate <=> beta-Alanine. L-Alanine + 3-Oxopropanoate <=> Pyruvate + beta-Alanine (R00907, EC 2.6.1.18). Catalysed by beta-alanine--pyruvate transaminase: AL038_11875.
- Propanoyl-CoA <=> Propanoyl phosphate. Propanoyl-CoA + Orthophosphate <=> Propanoyl phosphate + CoA (R00921, EC 2.3.1.8). Catalysed by phosphate acetyltransferase: AL038_13015.
- L-Glutamate <=> L-Glutamine. L-Glutamine + H2O <=> L-Glutamate + Ammonia (R00256, EC 6.3.5.5). Catalysed by carbamoyl-phosphate synthase large subunit: carB; carbamoyl-phosphate synthase small subunit: carA.
- 2-Oxoglutarate <=> L-Glutamate. 2 L-Glutamate + NADP+ <=> L-Glutamine + 2-Oxoglutarate + NADPH + H+ (R00114, EC 1.4.1.13). Catalysed by glutamate synthase (NADPH) large chain: gltB; glutamate synthase (NADPH) small chain: AL038_03595.
- 2-Oxoglutarate <=> L-Glutamate. L-Glutamate + NAD+ + H2O <=> 2-Oxoglutarate + Ammonia + NADH + H+ (R00243, EC 1.4.1.2). Catalysed by glutamate dehydrogenase: AL038_08640.
- (4R)-4-Hydroxy-2-oxoglutarate <=> L-erythro-4-Hydroxyglutamate. L-erythro-4-Hydroxyglutamate + 2-Oxoglutarate <=> (4R)-4-Hydroxy-2-oxoglutarate + L-Glutamate (R05052, EC 2.6.1.1). Catalysed by aspartate aminotransferase: AL038_02135.
- (4R)-4-Hydroxy-2-oxoglutarate <=> L-erythro-4-Hydroxyglutamate. D-Aspartate + (4R)-4-Hydroxy-2-oxoglutarate <=> Oxaloacetate + L-erythro-4-Hydroxyglutamate (R05053, EC 2.6.1.21). Catalysed by D-alanine transaminase: dat (AL038_04480).
- Glyoxylate <=> Glycolate. Glycolate + Acceptor <=> Glyoxylate + Reduced acceptor (R00476, EC 1.1.99.14). Catalysed by glycolate dehydrogenase FAD-linked subunit: AL038_06285; glycolate dehydrogenase FAD-binding subunit: glcE; glycolate dehydrogenase iron-sulfur subunit: glcF.
- Acetate <=> Acetyl adenylate. ATP + Acetate <=> Diphosphate + Acetyl adenylate (R00316, EC 6.2.1.1). Catalysed by acetyl-CoA synthetase: acs.
- Acetyl adenylate <=> Acetyl-CoA. Acetyl adenylate + CoA <=> AMP + Acetyl-CoA (R00236, EC 6.2.1.1). Catalysed by acetyl-CoA synthetase: acs.
- Acetaldehyde <=> Acetate. Acetaldehyde + NADP+ + H2O <=> Acetate + NADPH + H+ (R00711, EC 1.2.1.-). Catalysed by aldehyde dehydrogenase: AL038_11485.
- (S)-Lactate <=> Lactoyl-CoA. Lactoyl-CoA + Propanoate <=> (S)-Lactate + Propanoyl-CoA (R01449, EC 2.8.3.1). Catalysed by propionate CoA-transferase: AL038_17950.
- Pyruvate <=> Acetyl-CoA. Pyruvate + CoA + NAD+ <=> Acetyl-CoA + CO2 + NADH + H+ (R00209, EC 1.2.1.104). Catalysed by pyruvate dehydrogenase E1 component: aceE (AL038_00885); dihydrolipoyl dehydrogenase: lpdA; pyruvate dehydrogenase E2 component (dihydrolipoyllysine-residue acetyltransferase): aceF (AL038_00880).
- Pyruvate <=> L-Cysteine. L-Cysteine + H2O <=> Hydrogen sulfide + Pyruvate + Ammonia (R00782, EC 4.4.1.13). Catalysed by cysteine-S-conjugate beta-lyase: AL038_07315.
- L-Cystine <=> Thiocysteine. L-Cystine + H2O <=> Pyruvate + Ammonia + Thiocysteine (R02408, EC 4.4.1.13). Catalysed by cysteine-S-conjugate beta-lyase: AL038_07315.
- L-Cysteate <=> 3-Sulfopyruvate. L-Cysteate + 2-Oxoglutarate <=> 3-Sulfopyruvate + L-Glutamate (R02433, EC 2.6.1.1). Catalysed by aspartate aminotransferase: AL038_02135.
- Pyruvate <=> D-Alanine. D-Alanine + 2-Oxoglutarate <=> Pyruvate + D-Glutamate (R01148, EC 2.6.1.21). Catalysed by D-alanine transaminase: dat.
- D-Alanine <=> D-Alanyl-D-alanine. ATP + 2 D-Alanine <=> ADP + Orthophosphate + D-Alanyl-D-alanine (R01150, EC 6.3.2.4). Catalysed by D-alanine-D-alanine ligase: AL038_00400.
- Pyruvate <=> D-Alanine. D-Amino acid + Pyruvate <=> 2-Oxo acid + D-Alanine (R01344, EC 2.6.1.21). Catalysed by D-alanine transaminase: dat.
- Pyruvate <=> Mercaptopyruvate. Mercaptopyruvate + Thioredoxin <=> Hydrogen sulfide + Pyruvate + Thioredoxin disulfide (R03105, EC 2.8.1.2). Catalysed by thiosulfate/3-mercaptopyruvate sulfurtransferase: AL038_13650.
- 3-Sulfinylpyruvate <=> 3-Sulfino-L-alanine. 3-Sulfino-L-alanine + 2-Oxoglutarate <=> 3-Sulfinylpyruvate + L-Glutamate (R02619, EC 2.6.1.1). Catalysed by aspartate aminotransferase: AL038_02135.
- L-Cysteine + [Enzyme]-cysteine <=> [Enzyme]-S-sulfanylcysteine. [Enzyme]-cysteine + L-Cysteine <=> [Enzyme]-S-sulfanylcysteine + L-Alanine (R07460, EC 2.8.1.7). Catalysed by cysteine desulfurase: nifS (AL038_06475), AL038_07570, AL038_07575.
- Mercaptopyruvate <=> L-Cysteine. L-Cysteine + 2-Oxoglutarate <=> Mercaptopyruvate + Glutamate (R00896, EC 2.6.1.1). Catalysed by aspartate aminotransferase: AL038_02135.
- Phosphoenolpyruvate <=> Pyruvate. Nucleoside triphosphate + Pyruvate <=> NDP + Phosphoenolpyruvate (R02320, EC 2.7.1.40). Catalysed by pyruvate kinase: pyk.
- 2-Oxoglutarate <=> Succinyl-CoA. 2-Oxoglutarate + CoA + NAD+ <=> Succinyl-CoA + CO2 + NADH + H+ (R08549, EC 1.2.1.105). Catalysed by 2-oxoglutarate dehydrogenase E1 component: AL038_03320; dihydrolipoyl dehydrogenase: lpdA; 2-oxoglutarate dehydrogenase E2 component (dihydrolipoamide succinyltransferase): odhB.
- 5'-Methylthioadenosine <=> 5'-S-Methyl-5'-thioinosine. 5'-Methylthioadenosine + H2O <=> 5'-S-Methyl-5'-thioinosine + Ammonia (R09660, EC 3.5.4.31). Catalysed by 5-methylthioadenosine/S-adenosylhomocysteine deaminase: AL038_02640.
- 5'-S-Methyl-5'-thioinosine <=> S-Methyl-5-thio-D-ribose 1-phosphate. 5'-S-Methyl-5'-thioinosine + Orthophosphate <=> Hypoxanthine + S-Methyl-5-thio-D-ribose 1-phosphate (R09668, EC 2.4.2.44). Catalysed by 5'-methylthioinosine phosphorylase: AL038_16670.
- 2-Hydroxy-6-oxoocta-2,4,7-trienoate <=> 3-Vinylcatechol. 3-Vinylcatechol + Oxygen <=> 2-Hydroxy-6-oxoocta-2,4,7-trienoate (R05404, EC 1.13.11.2). Catalysed by catechol 2,3-dioxygenase: AL038_01315.
- 2-Methylpropanoyl-CoA <=> 2-Methylprop-2-enoyl-CoA. 2-Methylpropanoyl-CoA + Acceptor <=> 2-Methylprop-2-enoyl-CoA + Reduced acceptor (R02661, EC 1.3.8.1). Catalysed by butyryl-CoA dehydrogenase: AL038_02280.
- 2-Methylprop-2-enoyl-CoA <=> (S)-3-Hydroxyisobutyryl-CoA. 2-Methylprop-2-enoyl-CoA + H2O <=> (S)-3-Hydroxyisobutyryl-CoA (R04224, EC 4.2.1.17). Catalysed by enoyl-CoA hydratase: AL038_12545.
- (S)-Methylmalonate semialdehyde <=> Propanoyl-CoA. (S)-Methylmalonate semialdehyde + CoA + NAD+ <=> Propanoyl-CoA + CO2 + NADH + H+ (R00935, EC 1.2.1.27). Catalysed by malonate-semialdehyde dehydrogenase (acetylating) / methylmalonate-semialdehyde dehydrogenase: mmsA.
- (S)-Methylmalonate semialdehyde <=> L-3-Aminoisobutanoate. L-Alanine + (S)-Methylmalonate semialdehyde <=> Pyruvate + L-3-Aminoisobutanoate (R04187, EC 2.6.1.18). Catalysed by beta-alanine--pyruvate transaminase: AL038_11875.
- D-Phenylalanine <=> Phenylpyruvate. D-Phenylalanine + 2-Oxoglutarate <=> Phenylpyruvate + D-Glutamate (R01582, EC 2.6.1.21). Catalysed by D-alanine transaminase: dat.
- L-Phenylalanine <=> 2-Phenylacetamide. L-Phenylalanine + Oxygen <=> 2-Phenylacetamide + CO2 (R00698, EC 1.11.1.21). Catalysed by catalase-peroxidase: katG (AL038_12720).
- 4-Coumaryl alcohol <=> p-Hydroxyphenyl lignin (R04007, EC 1.11.1.21). Catalysed by catalase-peroxidase: katG.
- Coniferyl alcohol <=> Guaiacyl lignin (R02596, EC 1.11.1.21). Catalysed by catalase-peroxidase: katG.
- Sinapyl alcohol <=> Syringyl lignin (R03919, EC 1.11.1.21). Catalysed by catalase-peroxidase: katG.
- Itaconate <=> Itaconyl-CoA. ATP + Itaconate + CoA <=> ADP + Orthophosphate + Itaconyl-CoA (R02404, EC 6.2.1.5). Catalysed by succinyl-CoA synthetase alpha subunit: sucD; succinyl-CoA synthetase beta subunit: sucC.
- D-Fructose 6-phosphate <=> D-Fructose 1,6-bisphosphate. Diphosphate + D-Fructose 6-phosphate <=> Orthophosphate + D-Fructose 1,6-bisphosphate (R00764, EC 2.7.1.90). Catalysed by ATP-dependent phosphofructokinase / diphosphate-dependent phosphofructokinase: AL038_13745.
- GTP <=> Guanosine 3'-diphosphate 5'-triphosphate. ATP + GTP <=> AMP + Guanosine 3'-diphosphate 5'-triphosphate (R00429, EC 2.7.6.5). Catalysed by GTP pyrophosphokinase: AL038_11295; GTP diphosphokinase / guanosine-3',5'-bis(diphosphate) 3'-diphosphatase: AL038_03820, AL038_17205.
- Guanosine 3'-diphosphate 5'-triphosphate <=> Guanosine 3',5'-bis(diphosphate). Guanosine 3'-diphosphate 5'-triphosphate + H2O <=> Guanosine 3',5'-bis(diphosphate) + Orthophosphate (R03409, EC 3.6.1.11, 3.6.1.40). Catalysed by exopolyphosphatase / guanosine-5'-triphosphate,3'-diphosphate pyrophosphatase: ppx (AL038_06620).
- Guanosine 3',5'-bis(diphosphate) <=> GDP. Guanosine 3',5'-bis(diphosphate) + H2O <=> GDP + Diphosphate (R00336, EC 3.1.7.2). Catalysed by GTP diphosphokinase / guanosine-3',5'-bis(diphosphate) 3'-diphosphatase: AL038_03820, AL038_17205.
- GDP <=> GTP. GTP + Pyruvate <=> GDP + Phosphoenolpyruvate (R00430, EC 2.7.1.40). Catalysed by pyruvate kinase: pyk.
- GTP <=> 3',5'-Cyclic GMP. GTP <=> 3',5'-Cyclic GMP + Diphosphate (R00434, EC 4.6.1.1). Catalysed by adenylate cyclase: AL038_15835, AL038_16015, AL038_17790.
- Guanine <=> GMP. GMP + Diphosphate <=> Guanine + 5-Phospho-alpha-D-ribose 1-diphosphate (R01229, EC 2.4.2.8). Catalysed by hypoxanthine phosphoribosyltransferase: AL038_16665.
- Xanthine <=> Xanthosine 5'-phosphate. Xanthosine 5'-phosphate + Diphosphate <=> Xanthine + 5-Phospho-alpha-D-ribose 1-diphosphate (R02142, EC 2.4.2.8). Catalysed by hypoxanthine phosphoribosyltransferase: AL038_16665.
- Xanthosine 5'-phosphate <=> Xanthosine. Xanthosine 5'-phosphate + H2O <=> Xanthosine + Orthophosphate (R02719, EC 3.1.3.5). Catalysed by 5'/3'-nucleotidase: surE.
- dGTP <=> dGMP. dGTP + H2O <=> dGMP + Diphosphate (R01855, EC 3.6.1.-). Catalysed by XTP/dITP diphosphohydrolase: rdgB (AL038_13130).
- dGTP <=> Deoxyguanosine. dGTP + H2O <=> Deoxyguanosine + Triphosphate (R01856, EC 3.1.5.1). Catalysed by dGTPase: AL038_17400.
- Deoxyguanosine <=> dGMP. dGMP + H2O <=> Deoxyguanosine + Orthophosphate (R01968, EC 3.1.3.5). Catalysed by 5'/3'-nucleotidase: surE.
- Dihydrofolate <=> Folate. Dihydrofolate + NAD+ <=> Folate + NADH + H+ (R02235, EC 1.5.1.3). Catalysed by dihydrofolate reductase: folA.
- Folate <=> Tetrahydrofolate. Tetrahydrofolate + 2 NAD+ <=> Folate + 2 NADH + 2 H+ (R00937, EC 1.5.1.3). Catalysed by dihydrofolate reductase: folA.
- Tetrahydrofolate <=> 10-Formyltetrahydrofolate. L-Methionyl-tRNA + 10-Formyltetrahydrofolate <=> Tetrahydrofolate + N-Formylmethionyl-tRNA (R03940, EC 2.1.2.9). Catalysed by methionyl-tRNA formyltransferase: AL038_01700.
- Tetrahydrofolate <=> 5,10-Methenyltetrahydrofolate. 5'-Phosphoribosylglycinamide + 5,10-Methenyltetrahydrofolate + H2O <=> 5'-Phosphoribosyl-N-formylglycinamide + Tetrahydrofolate (R04326, EC 2.1.2.2). Catalysed by phosphoribosylglycinamide formyltransferase 1: purN.
- Folate <=> Tetrahydrofolate. Tetrahydrofolate + 2 NADP+ <=> Folate + 2 NADPH + 2 H+ (R00940, EC 1.5.1.3). Catalysed by dihydrofolate reductase: folA.
- Dihydrofolate <=> Folate. Dihydrofolate + NADP+ <=> Folate + NADPH + H+ (R02236, EC 1.5.1.3). Catalysed by dihydrofolate reductase: folA.
- L-Methionine <=> Methanethiol. O-Acetyl-L-homoserine + Methanethiol <=> L-Methionine + Acetate (R00651, EC 2.5.1.49). Catalysed by O-acetylhomoserine (thiol)-lyase: AL038_09515.
- Methanethiol <=> Hydrogen sulfide. Methanethiol + Oxygen + H2O <=> Hydrogen sulfide + Formaldehyde + Hydrogen peroxide (R01851, EC 1.8.3.4). Catalysed by methanethiol oxidase: AL038_01980.
- Thiosulfate <=> Sulfite. Thiosulfate + Cyanide ion <=> Sulfite + Thiocyanate (R01931, EC 2.8.1.1). Catalysed by thiosulfate/3-mercaptopyruvate sulfurtransferase: AL038_13650.
- P1,P4-Bis(5'-adenosyl)tetraphosphate <=> ADP. P1,P4-Bis(5'-adenosyl)tetraphosphate + H2O <=> 2 ADP (R00125, EC 3.6.1.41). Catalysed by bis(5'-nucleosyl)-tetraphosphatase (symmetrical): AL038_15610.
- AMP <=> Adenosine. ATP + Adenosine <=> ADP + AMP (R00185, EC 2.7.1.20). Catalysed by adenosine kinase: AL038_06100, AL038_06105.
- Adenosine <=> Adenine. Adenosine + Orthophosphate <=> Adenine + alpha-D-Ribose 1-phosphate (R01561, EC 2.4.2.1). Catalysed by purine-nucleoside/S-methyl-5'-thioadenosine phosphorylase / adenosine deaminase: pgeF.
- ATP <=> 3',5'-Cyclic AMP. ATP <=> 3',5'-Cyclic AMP + Diphosphate (R00089, EC 4.6.1.1). Catalysed by adenylate cyclase: AL038_15835, AL038_16015, AL038_17790.
- 3',5'-Cyclic AMP <=> AMP. 3',5'-Cyclic AMP + H2O <=> AMP (R00191, EC 3.1.4.53). Catalysed by 3',5'-cyclic-AMP phosphodiesterase: AL038_07120.
- dATP <=> dADP. dATP + Pyruvate <=> dADP + Phosphoenolpyruvate (R01138, EC 2.7.1.40). Catalysed by pyruvate kinase: pyk.
- dADP <=> dAMP. ATP + dAMP <=> ADP + dADP (R01547, EC 2.7.4.3). Catalysed by adenylate kinase: AL038_06345.
- dAMP <=> Deoxyadenosine. dAMP + H2O <=> Deoxyadenosine + Orthophosphate (R02088, EC 3.1.3.5). Catalysed by 5'/3'-nucleotidase: surE.
- Sulfite <=> Sulfate. Sulfite + Quinone + H2O <=> Sulfate + Hydroquinone (R11487, EC 1.8.5.6). Catalysed by sulfite dehydrogenase (quinone) subunit SoeA: AL038_09735; sulfite dehydrogenase (quinone) subunit SoeB: AL038_09730; sulfite dehydrogenase (quinone) subunit SoeC: AL038_09725.
- Cob(I)yrinate a,c diamide <=> Adenosyl cobyrinate a,c diamide. Cob(I)yrinate a,c diamide + ATP <=> Adenosyl cobyrinate a,c diamide + Triphosphate (R05220, EC 2.5.1.17). Catalysed by cob(I)alamin adenosyltransferase: AL038_02015.
- IMP <=> Hypoxanthine. IMP + Diphosphate <=> Hypoxanthine + 5-Phospho-alpha-D-ribose 1-diphosphate (R01132, EC 2.4.2.8). Catalysed by hypoxanthine phosphoribosyltransferase: AL038_16665.
- Dimethylallyl diphosphate <=> tRNA containing 6-isopentenyladenosine. Dimethylallyl diphosphate + tRNA adenine <=> Diphosphate + tRNA containing 6-isopentenyladenosine (R01122, EC 2.5.1.75). Catalysed by tRNA dimethylallyltransferase: miaA (AL038_08230).
- 3-Methyl-2-oxobutanoic acid <=> L-Valine. L-Valine + Pyruvate <=> 3-Methyl-2-oxobutanoic acid + L-Alanine (R01215, EC 2.6.1.66). Catalysed by valine--pyruvate aminotransferase: AL038_13135.
- D-Fructose 1-phosphate <=> Glycerone phosphate. D-Fructose 1-phosphate <=> Glycerone phosphate + D-Glyceraldehyde (R02568, EC 4.1.2.13). Catalysed by fructose-bisphosphate aldolase, class II: AL038_01475; fructose-bisphosphate aldolase, class I: AL038_16205.
- D-Mannose <=> D-Mannose 6-phosphate. Protein N(pi)-phospho-L-histidine + D-Mannose <=> Protein histidine + D-Mannose 6-phosphate (R02630, EC 2.7.1.191). Catalysed by mannose PTS system EIIA component: AL038_17460.
- beta-D-Glucose <=> beta-D-Glucose 6-phosphate. ATP + beta-D-Glucose <=> ADP + beta-D-Glucose 6-phosphate (R01600, EC 2.7.1.2). Catalysed by glucokinase: AL038_03135, glk.
- CTP <=> CMP. CTP + H2O <=> CMP + Diphosphate (R00515, EC 3.6.1.-). Catalysed by nucleoside triphosphate pyrophosphatase: AL038_17690.
- CMP <=> Cytidine. CMP + H2O <=> Cytidine + Orthophosphate (R00511, EC 3.1.3.5). Catalysed by 5'/3'-nucleotidase: surE.
- CDP <=> CMP. ATP + CMP <=> ADP + CDP (R00512, EC 2.7.4.25). Catalysed by CMP/dCMP kinase: AL038_14460.
- dCTP <=> dUTP. dCTP + H2O <=> dUTP + Ammonia (R02325, EC 3.5.4.13). Catalysed by dCTP deaminase: AL038_15015.
- D-Lysine <=> 6-Amino-2-oxohexanoate. D-Lysine + 2-Oxo acid <=> 6-Amino-2-oxohexanoate + D-Amino acid (R02851, EC 2.6.1.21). Catalysed by D-alanine transaminase: dat.
- L-Serine <=> 5,10-Methylenetetrahydromethanopterin. L-Serine + 5,6,7,8-Tetrahydromethanopterin <=> 5,10-Methylenetetrahydromethanopterin + Glycine + H2O (R09099, EC 2.1.2.1). Catalysed by glycine hydroxymethyltransferase: AL038_08775.
- N-Acetyl-D-glucosamine <=> N-Acetyl-alpha-D-glucosamine 1-phosphate. N-Acetyl-D-glucosamine + ATP <=> N-Acetyl-alpha-D-glucosamine 1-phosphate + ADP (R08968, EC 2.7.1.162, 2.7.1.-). Catalysed by N-acetylmuramate 1-kinase: AL038_10305.
- Chitobiose <=> N-Acetyl-D-glucosamine. Chitobiose + H2O <=> 2 N-Acetyl-D-glucosamine (R00022, EC 3.2.1.52). Catalysed by beta-N-acetylhexosaminidase: nagZ (AL038_05680).
- Uroporphyrinogen I <=> Coproporphyrinogen I. Uroporphyrinogen I <=> Coproporphyrinogen I + 4 CO2 (R04972, EC 4.1.1.37). Catalysed by uroporphyrinogen decarboxylase: hemE.
- Hydroxyproline <=> L-1-Pyrroline-3-hydroxy-5-carboxylate. Hydroxyproline + NAD+ <=> L-1-Pyrroline-3-hydroxy-5-carboxylate + NADH + H+ (R03291, EC 1.5.1.2). Catalysed by pyrroline-5-carboxylate reductase: AL038_17050.
- Hydroxyproline <=> L-1-Pyrroline-3-hydroxy-5-carboxylate. Hydroxyproline + NADP+ <=> L-1-Pyrroline-3-hydroxy-5-carboxylate + NADPH + H+ (R03293, EC 1.5.1.2). Catalysed by pyrroline-5-carboxylate reductase: AL038_17050.
- alpha-D-Ribose 1-phosphate <=> D-Ribose 5-phosphate (R01057, EC 5.4.2.2). Catalysed by phosphoglucomutase: AL038_09905; phosphomannomutase / phosphoglucomutase: AL038_13675.
- UMP <=> UTP. UTP + H2O <=> UMP + Diphosphate (R00662, EC 3.6.1.-). Catalysed by nucleoside triphosphate pyrophosphatase: AL038_17690.
- UMP <=> Uridine. UMP + H2O <=> Uridine + Orthophosphate (R00963, EC 3.1.3.5). Catalysed by 5'/3'-nucleotidase: surE.
- Riboflavin <=> FMN. FMN + H2O <=> Riboflavin + Orthophosphate (R00548, EC 3.1.3.102). Catalysed by FMN hydrolase / 5-amino-6-(5-phospho-D-ribitylamino)uracil phosphatase: AL038_03060.
- Thiamin diphosphate <=> Thiamin triphosphate. Thiamin diphosphate + ADP <=> Thiamin triphosphate + AMP (R11319, EC 2.7.4.3). Catalysed by adenylate kinase: AL038_06345.
- Inositol 1-phosphate <=> myo-Inositol. Inositol 1-phosphate + H2O <=> myo-Inositol + Orthophosphate (R01185, EC 3.1.3.25). Catalysed by myo-inositol-1(or 4)-monophosphatase: AL038_04220.
- Menaquinone <=> Menaquinol. Menaquinone + H+ + NADH <=> Menaquinol + NAD+ (R02964, EC 1.6.5.2). Catalysed by NAD(P)H dehydrogenase (quinone): wrbA (AL038_01130); NAD(P)H dehydrogenase (quinone): AL038_12165.
- 2-Polyprenyl-6-methoxyphenol <=> 2-Polyprenyl-6-methoxy-1,4-benzoquinone. 2-Polyprenyl-6-methoxyphenol + Oxygen <=> 2-Polyprenyl-6-methoxy-1,4-benzoquinone + H2O (R08773, EC 1.14.13.-). Catalysed by 2-octaprenyl-6-methoxyphenol hydroxylase: ubiH.
- 2-Polyprenyl-6-methoxy-1,4-benzoquinone <=> 2-Polyprenyl-3-methyl-6-methoxy-1,4-benzoquinone. 2-Polyprenyl-6-methoxy-1,4-benzoquinone + S-Adenosyl-L-methionine <=> 2-Polyprenyl-3-methyl-6-methoxy-1,4-benzoquinone + S-Adenosyl-L-homocysteine (R08774). Catalysed by demethylmenaquinone methyltransferase / 2-methoxy-6-polyprenyl-1,4-benzoquinol methylase: ubiE.
- 2-Polyprenyl-3-methyl-6-methoxy-1,4-benzoquinone <=> 2-Polyprenyl-3-methyl-5-hydroxy-6-methoxy-1,4-benzoquinone. 2-Polyprenyl-3-methyl-6-methoxy-1,4-benzoquinone + Reduced acceptor + Oxygen <=> 2-Polyprenyl-3-methyl-5-hydroxy-6-methoxy-1,4-benzoquinone + Acceptor + H2O (R08775, EC 1.14.13.-). Catalysed by 3-demethoxyubiquinol 3-hydroxylase: coq7.
- meso-2,6-Diaminoheptanedioate <=> UDP-N-acetylmuramoyl-L-alanyl-gamma-D-glutamyl-meso-2,6-diaminopimelate. ATP + UDP-N-acetylmuramoyl-L-alanyl-D-glutamate + meso-2,6-Diaminoheptanedioate <=> ADP + Orthophosphate + UDP-N-acetylmuramoyl-L-alanyl-gamma-D-glutamyl-meso-2,6-diaminopimelate (R02788, EC 6.3.2.13). Catalysed by UDP-N-acetylmuramoyl-L-alanyl-D-glutamate--2,6-diaminopimelate ligase: AL038_14065.
- UDP-N-acetylmuramoyl-L-alanyl-gamma-D-glutamyl-meso-2,6-diaminopimelate <=> UDP-N-acetylmuramoyl-L-alanyl-D-glutamyl-6-carboxy-L-lysyl-D-alanyl-D-alanine. ATP + UDP-N-acetylmuramoyl-L-alanyl-gamma-D-glutamyl-meso-2,6-diaminopimelate + D-Alanyl-D-alanine <=> ADP + Orthophosphate + UDP-N-acetylmuramoyl-L-alanyl-D-glutamyl-6-carboxy-L-lysyl-D-alanyl-D-alanine (R04617, EC 6.3.2.10). Catalysed by UDP-N-acetylmuramoyl-tripeptide--D-alanyl-D-alanine ligase: murF (AL038_07015).
- UDP-N-acetylmuramoyl-L-alanyl-D-glutamyl-6-carboxy-L-lysyl-D-alanyl-D-alanine <=> Undecaprenyl-diphospho-N-acetylmuramoyl-L-alanyl-D-glutamyl-meso-2,6-diaminopimeloyl-D-alanyl-D-alanine. UDP-N-acetylmuramoyl-L-alanyl-D-glutamyl-6-carboxy-L-lysyl-D-alanyl-D-alanine + di-trans,poly-cis-Undecaprenyl phosphate <=> UMP + Undecaprenyl-diphospho-N-acetylmuramoyl-L-alanyl-D-glutamyl-meso-2,6-diaminopimeloyl-D-alanyl-D-alanine (R05630, EC 2.7.8.13). Catalysed by phospho-N-acetylmuramoyl-pentapeptide-transferase: AL038_07010.
- Undecaprenyl-diphospho-N-acetylmuramoyl-L-alanyl-D-glutamyl-meso-2,6-diaminopimeloyl-D-alanyl-D-alanine <=> Undecaprenyl-diphospho-N-acetylmuramoyl-(N-acetylglucosamine)-L-alanyl-D-glutamyl-meso-2,6-diaminopimeloyl-D-alanyl-D-alanine. Undecaprenyl-diphospho-N-acetylmuramoyl-L-alanyl-D-glutamyl-meso-2,6-diaminopimeloyl-D-alanyl-D-alanine + UDP-N-acetyl-alpha-D-glucosamine <=> Undecaprenyl-diphospho-N-acetylmuramoyl-(N-acetylglucosamine)-L-alanyl-D-glutamyl-meso-2,6-diaminopimeloyl-D-alanyl-D-alanine + UDP (R05032, EC 2.4.1.227). Catalysed by UDP-N-acetylglucosamine--N-acetylmuramyl-(pentapeptide) pyrophosphoryl-undecaprenol N-acetylglucosamine transferase: murG (AL038_00385).
- O-Succinyl-L-homoserine <=> L-Homocysteine. O-Succinyl-L-homoserine + Hydrogen sulfide <=> L-Homocysteine + Succinate (R01288, EC 2.5.1.-). Catalysed by O-succinylhomoserine sulfhydrylase: AL038_17830.

Name of this pathway: Metabolic pathways - Beggiatoa leptomitoformis
KEGG pathway blep01100
